# Cardiolipin Biosynthesis CL(11:0/11:0/11:0/a-17:0) (PW184128)

Organism: Homo sapiens
Category: Metabolic

## Summary
Cardiolipin (CL) is an important component of the inner mitochondrial membrane where it constitutes about 20% of the total lipid composition. It is essential for the optimal function of numerous enzymes that are involved in mitochondrial energy metabolism (Wikipedia). Cardiolipin biosynthesis occurs mainly in the mitochondria, but there also exists an alternative synthesis route for CDP-diacylglycerol that takes place in the endoplasmic reticulum. This second route may supplement this pathway. All membrane-localized enzymes are coloured dark green in the image. First, dihydroxyacetone phosphate (or glycerone phosphate) from glycolysis is used by the cytosolic enzyme glycerol-3-phosphate dehydrogenase [NAD(+)] to synthesize sn-glycerol 3-phosphate. Second, the mitochondrial outer membrane enzyme glycerol-3-phosphate acyltransferase esterifies an acyl-group to the sn-1 position of sn-glycerol 3-phosphate to form 1-acyl-sn-glycerol 3-phosphate (lysophosphatidic acid or LPA). Third, the enzyme 1-acyl-sn-glycerol-3-phosphate acyltransferase converts LPA into phosphatidic acid (PA or 1,2-diacyl-sn-glycerol 3-phosphate) by esterifying an acyl-group to the sn-2 position of the glycerol backbone. PA is then transferred to the inner mitochondrial membrane to continue cardiolipin synthesis. Fourth, magnesium-dependent phosphatidate cytidylyltransferase catalyzes the conversion of PA into CDP-diacylglycerol. Fifth, CDP-diacylglycerol--glycerol-3-phosphate 3-phosphatidyltransferase synthesizes phosphatidylglycerophosphate (PGP). Sixth, phosphatidylglycerophosphatase and protein-tyrosine phosphatase dephosphorylates PGP to form phosphatidylglycerol (PG). Last, cardiolipin synthase catalyzes the synthesis of cardiolipin by transferring a phosphatidyl group from a second CDP-diacylglycerol to PG. It requires a divalent metal cation cofactor.

## Reactions among these elements
1. Dihydroxyacetone phosphate + NADH => Glycerol 3-phosphate + NAD; catalysed by Glycerol-3-phosphate dehydrogenase [NAD(+)], cytoplasmic (GPD1)

## Proteins
Glycerol-3-phosphate dehydrogenase [NAD(+)], cytoplasmic (GPD1, P21695); 1-Acyl-sn-glycerol-3-phosphate acyltransferase epsilon (AGPAT5, Q9NUQ2); Phosphatidate cytidylyltransferase 2 (CDS2, O95674); CDP-diacylglycerol--glycerol-3-phosphate 3-phosphatidyltransferase, mitochondrial (PGS1, Q32NB8); Phosphatidylglycerophosphatase and protein-tyrosine phosphatase 1 (PTPMT1, Q8WUK0); Cardiolipin synthase (CRLS1, Q9UJA2); Glycerol-3-phosphate acyltransferase

## Genes in the diagram
GPAM

## Metabolites
Coenzyme A; Cytidine monophosphate; Cytidine triphosphate; Dihydroxyacetone phosphate; Glycerol 3-phosphate; Hydrogen Ion; NAD; NADH; PG(16:0/16:0); Phosphate; Pyrophosphate; Undecanoyl-CoA; Water

## References
PMID 16678169, PMID 21173190, PMID 22409430, PMID 18238778, PMID 16460752